One subsystem of AGORA2 Escherichia coli P0302308 2, a genome-scale metabolic model of Escherichia coli P0302308 2, version 2.01: 13 reactions and 14 genes.

1. Erythrose 4-phosphate dehydrogenase, EC 1.2.1.72
   D-Erythrose 4-phosphate + H2O + NAD+ <=> 4-Phospho-D-erythronate + 2 H+ + NADH  (cytosol)
   Genes: 1116154.3.1626.peg
   MetaNetX MNXR1822

2. Erythronate 4-phosphate (4per) dehydrogenase, EC 1.1.1.290
   4-Phospho-D-erythronate + NAD+ <=> H+ + NADH + 2-Oxo-3-hydroxy-4-phosphobutanoate  (cytosol)
   Genes: 1116154.3.1264_4.peg or 1116154.3.1273_4.peg or 1116154.3.2563_3.peg
   MetaNetX MNXR4160

3. O-Phospho-4-hydroxy-L-threonine:2-oxoglutarate aminotransferase, EC 2.6.1.52
   L-glutamate + 2-Oxo-3-hydroxy-4-phosphobutanoate <=> 2-Oxoglutarate + O-Phospho-4-hydroxy-L-threonine  (cytosol)
   Genes: 1116154.3.1107.peg
   MetaNetX MNXR32039

4. 4-Hydroxy-L-threonine synthase, EC 4.2.3.1
   H2O + O-Phospho-4-hydroxy-L-threonine => 4-Hydroxy-L-threonine + phosphate  (cytosol)
   Genes: ECP03023082_RS24575
   MetaNetX MNXR239

5. NAD-dependent threonine 4-phosphate dehydrogenase, EC 1.1.1.262
   NAD+ + O-Phospho-4-hydroxy-L-threonine <=> 2-Amino-3-oxo-4-phosphonooxybutyrate + H+ + NADH  (cytosol)
   Genes: 1116154.3.47_6.peg
   MetaNetX MNXR85368

6. 4-hydroxythreonine-4-phosphate dehydrogenase, EC 1.1.1.262
   2-Amino-3-oxo-4-phosphonooxybutyrate + H+ => 3-Amino-2-oxopropyl phosphate + CO2  (cytosol)
   MetaNetX MNXR85587

7. pyridoxine 5-phosphate synthase, EC 2.6.99.2
   3-Amino-2-oxopropyl phosphate + 1-deoxy-D-xylulose 5-phosphate => 2 H2O + H+ + Pyridoxine 5-phosphate + phosphate  (cytosol)
   Genes: 1116154.3.2842.peg
   MetaNetX MNXR8716

8. Pyridoxine 5-Phosphate Oxidase, EC 1.4.3.5
   O2 + Pyridoxine 5-phosphate => Hydrogen peroxide + Pyridoxal 5-phosphate  (cytosol)
   Genes: 1116154.3.1911.peg
   MetaNetX MNXR4138

9. pyridoxine 5-phosphate oxidase (anaerboic, EC 1.4.3.5
   NAD+ + Pyridoxine 5-phosphate => H+ + NADH + Pyridoxal 5-phosphate  (cytosol)

10. Pyridoxamine Kinase, EC 2.7.1.35
   ATP + Pyridoxamine => ADP + H+ + Pyridoxamine 5-phosphate  (cytosol)
   Genes: ECP03023082_RS13480 or ECP03023082_RS09620
   Rhea 25107; KEGG R02493; MetaNetX MNXR103357

11. Pyridoxamine 5-Phosphate Oxidase, EC 1.4.3.5
   H2O + O2 + Pyridoxamine 5-phosphate => Hydrogen peroxide + Ammonium + Pyridoxal 5-phosphate  (cytosol)
   Genes: ECP03023082_RS09630
   MetaNetX MNXR84084

12. Pyridoxal Kinase, EC 2.7.1.35
   ATP + Pyridoxal => ADP + H+ + Pyridoxal 5-phosphate  (cytosol)
   Genes: 1116154.3.1909_11.peg or 1116154.3.2696_11.peg
   Rhea 10227; KEGG R00174; MetaNetX MNXR103361

13. Pyridoxine Kinase, EC 2.7.1.35
   ATP + Pyridoxine => ADP + H+ + Pyridoxine 5-phosphate  (cytosol)
   Genes: ECP03023082_RS13480 or ECP03023082_RS09620
   Rhea 25111; KEGG R01909; MetaNetX MNXR103362

Subsystem: Vitamin B6 metabolism